# Degradation of aromatic compounds - Thermococcus chitonophagus
KEGG pathway tch01220
Organism: Thermococcus chitonophagus (Prokaryotes > Archaea > Methanobacteriota > Thermococcus)
Derived from the reference map by orthology, which does not show that the pathway is active here.
Class: Pathway map

Microorganisms are known to be capable of degrading diverse chemical substances including man-made chemicals in the environment that are mostly aromatic compounds. This diagram illustrates combination patterns of reaction modules for biodegradation of aromatic compounds, consisting of three main types of ring dihydroxylation modules, followed by meta- or ortho-cleavage modules, together with an optional preprocessing module for converting methyl group to carboxyl group on the aromatic ring.

Reactions
* Phenol => 4-Hydroxybenzoate. 4-Hydroxybenzoate <=> Phenol + CO2 (R01238, EC 4.1.1.61). Catalysed by flavin prenyltransferase: CHITON_0976.
